One subsystem of AGORA2 Helicobacter pylori B128, a genome-scale metabolic model of Helicobacter pylori B128, version 2.01: 4 reactions and 1 gene.
Reactions are grouped by the subsystem they have in other AGORA2 strains.

reaction | equation | compartment | EC | gene rule | PMID
Chloramphenicol Microbiota nitroreduction | Chloramphenicol + H+ + NADPH ⇌ H2O + NADP+ + Nitrosochloramphenicol | cytoplasm | - | 544406.3.583.peg | -
Cytochrome Cbb3 oxidase (Ubiquinol), periplasmatic | 4 H+ [cytoplasm] + 0.5 O2 [cytoplasm] + Ubiquinol-8 [cytoplasm] → H2O [cytoplasm] + 4 H+ [periplasm] + Ubiquinone-8 [cytoplasm] | several | - | - | -
Clonazepam Microbiota nitroreduction | Clonazepam + 3 H+ + 3 NADPH ⇌ 7-Aminoclonazepam + 2 H2O + 3 NADP+ | cytoplasm | - | 544406.3.583.peg | -
Nitrazepam Microbiota nitroreduction | 3 H+ + 3 NADPH + Nitrazepam, Benzalin, Neozepam ⇌ 7-Amino Nitrozepam + 2 H2O + 3 NADP+ | cytoplasm | - | 544406.3.583.peg | -

Subsystem: Drug metabolism